Organism: Weissella confusa
Category: Metabolite Pathway / Metabolic
Propagated by homology from SMP0653541

Description
The metabolism of 1-Acyl-sn-glycero-3-phosphoethanolamine compounds represents a tightly coordinated sequence of biosynthetic and degradative processes that connect lipid metabolism with central carbon pathways such as glycolysis. The pathway typically begins with the formation of glycerol 3-phosphate, generated through the NADPH-dependent reduction of dihydroxyacetone phosphate (DHAP) by glycerol-3-phosphate dehydrogenase, linking the lipid pathway to glycolytic intermediates. This glycerol 3-phosphate then serves as a foundational scaffold for phospholipid biosynthesis. In the first acylation step, glycerol-3-phosphate acyltransferase transfers an acyl group from a corresponding acyl-CoA (such as lauroyl-, myristoyl-, or palmitoyl-CoA) to the sn-1 position, producing a lysophosphatidic acid (LysoPA) species. A second acyl chain, typically unsaturated, is added at the sn-2 position by 1-acylglycerol-3-phosphate O-acyltransferase, forming a fully acylated phosphatidic acid (PA). This PA is then activated by CDP-diglyceride synthetase using cytidine triphosphate (CTP) to yield CDP-diacylglycerol (CDP-DG), a key intermediate in the biosynthesis of phospholipids. Through the action of phosphatidylserine synthase, L-serine is incorporated to form phosphatidylserine (PS), which is subsequently decarboxylated by phosphatidylserine decarboxylase to produce phosphatidylethanolamine (PE). This PE can then undergo N-acylation of its ethanolamine headgroup, catalyzed by phospholipase A1, which transfers an additional acyl group (often saturated) from an acyl-CoA to form 1-Acyl-sn-glycero-3-phosphoethanolamine (N-acyl-PE). At this point, the N-acyl-PE molecule may function as a membrane-associated signaling or structural lipid. However, it can also be routed back into central metabolism. Glycerophosphoryl diester phosphodiesterase hydrolyzes the compound to yield 1-acyl-sn-glycerol 3-phosphate, ethanolamine, and a proton. The liberated ethanolamine is further catabolized by ethanolamine ammonia-lyase, which converts it into acetaldehyde and ammonia. Acetaldehyde is then oxidized by acetaldehyde dehydrogenase in the presence of NAD⁺ and Coenzyme A to form acetyl-CoA, a core metabolic intermediate that feeds directly into the TCA cycle or glycolysis via the acetyl-CoA.

Pathway: 2-Acyl-sn-glycero-3-phosphoglycerol (N-C18:0) metabolism (SMP0682604)